Mergem of Mus musculus translated to metanetx (mergem v1.1.0) (natJimenez/eukaryo_methods): Chondroitin sulfate degradation
Organism: an organism or community that the file does not name
34 reactions and 12 genes.
The model file names no subsystems; reactions are grouped by the subsystem or pathway that their identifiers have in BiGG, VMH, KEGG or MetaCyc, so a group may be only a fragment of its pathway.

reaction | equation | compartment | EC | gene rule | PMID
Beta-glucuronidase, lysosomal | Chondroitin Sulfate D (GlcNac6S-Glca2S), Degradation Product 3 + H2O => Chondroitin Sulfate D (GlcNac6S-Glca2S), Degradation Product 4 + D-Glucuronate | lysosome | - | 100757362 | -
Beta-N-acetylhexosaminidase A, lysosomal | Chondroitin Sulfate D (GlcNac6S-Glca2S), Degradation Product 4 + 2 H2O => N-Acetyl-D-Galactosamine + Chondroitin Sulfate D (GlcNac6S-Glca2S), Degradation Product 6 + H+ + Sulfate | lysosome | - | (100750552) or (100756951 and 100750552 and 100766960 and 100756663) | -
N-acetylgalactosamine-4-sulfatase, lysosomal | Chondroitin Sulfate A (GalNac4S-Glca), Free Chain + H2O <=> Chondroitin Sulfate A (GalNac4S-Glca), Degradation Product 1 + H+ + Sulfate | lysosome | - | 100759794 | -
Beta-N-acetylhexosaminidase, lysosomal | Chondroitin Sulfate A (GalNac4S-Glca), Degradation Product 1 + H2O => N-Acetyl-D-Galactosamine + Chondroitin Sulfate A (GalNac4S-Glca), Degradation Product 2 | lysosome | - | (100756951 and 100750552 and 100766960 and 100756663) or (100750552) or (100756951 and 100766960 and 100756663) | -
Beta-glucuronidase, lysosomal | Chondroitin Sulfate A (GalNac4S-Glca), Degradation Product 2 + H2O => Chondroitin Sulfate A (GalNac4S-Glca), Degradation Product 3 + D-Glucuronate | lysosome | - | 100757362 | -
N-acetylgalactosamine-4-sulfatase, lysosomal | Chondroitin Sulfate A (GalNac4S-Glca), Degradation Product 3 + H2O <=> Chondroitin Sulfate A (GalNac4S-Glca), Degradation Product 4 + H+ + Sulfate | lysosome | - | 100759794 | -
Beta-N-acetylhexosaminidase, lysosomal | Chondroitin Sulfate A (GalNac4S-Glca), Degradation Product 4 + H2O => N-Acetyl-D-Galactosamine + Chondroitin Sulfate A (GalNac4S-Glca), Degradation Product 5 | lysosome | - | (100756951 and 100750552 and 100766960 and 100756663) or (100750552) or (100756951 and 100766960 and 100756663) | -
N-acetylgalactosamine-4-sulfatase, lysosomal | Chondroitin Sulfate B / Dermatan Sulfate (Idoa2S-GalNac4S), Free Chain + H2O <=> Chondroitin Sulfate B / Dermatan Sulfate (Idoa2S-GalNac4S), Degradation Product 1 + H+ + Sulfate | lysosome | - | 100759794 | -
Beta-N-acetylhexosaminidase, lysosomal | Chondroitin Sulfate B / Dermatan Sulfate (Idoa2S-GalNac4S), Degradation Product 1 + H2O => N-Acetyl-D-Galactosamine + Chondroitin Sulfate B / Dermatan Sulfate (Idoa2S-GalNac4S), Degradation Product 2 | lysosome | - | (100750552) or (100756951 and 100750552 and 100766960 and 100756663) | -
Iduronate-2-sulfatase, lysosomal | Chondroitin Sulfate B / Dermatan Sulfate (Idoa2S-GalNac4S), Degradation Product 2 + H2O => Chondroitin Sulfate B / Dermatan Sulfate (Idoa2S-GalNac4S), Degradation Product 3 + H+ + Sulfate | lysosome | - | 100763345 | -
Alpha-L-iduronidase, lysosomal | Chondroitin Sulfate B / Dermatan Sulfate (Idoa2S-GalNac4S), Degradation Product 3 + H2O => Chondroitin Sulfate A (GalNac4S-Glca), Degradation Product 3 + L-Iduronate | lysosome | - | 100767663 | -
N-acetylgalactosamine-4-sulfatase, lysosomal | Chondroitin Sulfate E (GalNac4,6Dis-Glca), Free Chain + H2O <=> Chondroitin Sulfate E (GalNac4,6Dis-Glca), Degradation Product 1 + H+ + Sulfate | lysosome | - | 100759794 | -
N-acetylgalactosamine-6-sulfatase, lysosomal | Chondroitin Sulfate E (GalNac4,6Dis-Glca), Degradation Product 1 + H2O <=> Chondroitin Sulfate E (GalNac4,6Dis-Glca), Degradation Product 2 + H+ + Sulfate | lysosome | - | 100753973 and 100772055 and 100767446 and 100689373 | -
Beta-N-acetylhexosaminidase, lysosomal | Chondroitin Sulfate E (GalNac4,6Dis-Glca), Degradation Product 2 + H2O => N-Acetyl-D-Galactosamine + Chondroitin Sulfate E (GalNac4,6Dis-Glca), Degradation Product 3 | lysosome | - | (100756951 and 100750552 and 100766960 and 100756663) or (100750552) or (100756951 and 100766960 and 100756663) | -
Beta-glucuronidase, lysosomal | Chondroitin Sulfate E (GalNac4,6Dis-Glca), Degradation Product 3 + H2O => Chondroitin Sulfate E (GalNac4,6Dis-Glca), Degradation Product 4 + D-Glucuronate | lysosome | - | 100757362 | -
Beta-N-acetylhexosaminidase A, lysosomal | Chondroitin Sulfate E (GalNac4,6Dis-Glca), Degradation Product 4 + 3 H2O => N-Acetyl-D-Galactosamine + Chondroitin Sulfate E (GalNac4,6Dis-Glca), Degradation Product 7 + 2 H+ + 2 Sulfate | lysosome | - | (100750552) or (100756951 and 100750552 and 100766960 and 100756663) | -
N-acetylgalactosamine-4-sulfatase, lysosomal | Chondroitin Sulfate E (GalNac4,6Dis-Glca), Degradation Product 4 + H2O <=> Chondroitin Sulfate E (GalNac4,6Dis-Glca), Degradation Product 5 + H+ + Sulfate | lysosome | - | 100759794 | -
N-acetylgalactosamine-6-sulfatase, lysosomal | Chondroitin Sulfate E (GalNac4,6Dis-Glca), Degradation Product 5 + H2O <=> Chondroitin Sulfate E (GalNac4,6Dis-Glca), Degradation Product 6 + H+ + Sulfate | lysosome | - | 100753973 and 100772055 and 100767446 and 100689373 | -
Beta-N-acetylhexosaminidase, lysosomal | Chondroitin Sulfate E (GalNac4,6Dis-Glca), Degradation Product 6 + H2O => N-Acetyl-D-Galactosamine + Chondroitin Sulfate E (GalNac4,6Dis-Glca), Degradation Product 7 | lysosome | - | (100756951 and 100750552 and 100766960 and 100756663) or (100750552) or (100756951 and 100766960 and 100756663) | -
N-acetylgalactosamine-6-sulfatase, lysosomal | Chondroitin Sulfate C (GalNac6S-Glca), Free Chain + H2O <=> Chondroitin Sulfate C (GalNac6S-Glca), Degradation Product 1 + H+ + Sulfate | lysosome | - | 100753973 and 100772055 and 100767446 and 100689373 | -
Beta-N-acetylhexosaminidase, lysosomal | Chondroitin Sulfate C (GalNac6S-Glca), Degradation Product 1 + H2O => N-Acetyl-D-Galactosamine + Chondroitin Sulfate C (GalNac6S-Glca), Degradation Product 2 | lysosome | - | (100750552) or (100756951 and 100750552 and 100766960 and 100756663) | -
Beta-glucuronidase, lysosomal | Chondroitin Sulfate C (GalNac6S-Glca), Degradation Product 2 + H2O => Chondroitin Sulfate C (GalNac6S-Glca), Degradation Product 3 + D-Glucuronate | lysosome | - | 100757362 | -
Beta-N-acetylhexosaminidase A, lysosomal | Chondroitin Sulfate C (GalNac6S-Glca), Degradation Product 3 + 2 H2O => N-Acetyl-D-Galactosamine + Chondroitin Sulfate C (GalNac6S-Glca), Degradation Product 5 + H+ + Sulfate | lysosome | - | (100750552) or (100756951 and 100750552 and 100766960 and 100756663) | -
N-acetylgalactosamine-6-sulfatase, lysosomal | Chondroitin Sulfate C (GalNac6S-Glca), Degradation Product 3 + H2O <=> Chondroitin Sulfate C (GalNac6S-Glca), Degradation Product 4 + H+ + Sulfate | lysosome | - | 100753973 and 100772055 and 100767446 and 100689373 | -
Beta-N-acetylhexosaminidase, lysosomal | Chondroitin Sulfate C (GalNac6S-Glca), Degradation Product 4 + H2O => N-Acetyl-D-Galactosamine + Chondroitin Sulfate C (GalNac6S-Glca), Degradation Product 5 | lysosome | - | (100750552) or (100756951 and 100750552 and 100766960 and 100756663) | -
N-acetylgalactosamine-6-sulfatase, lysosomal | Chondroitin Sulfate D (GlcNac6S-Glca2S), Free Chain + H2O <=> Chondroitin Sulfate D (GlcNac6S-Glca2S), Degradation Product 1 + H+ + Sulfate | lysosome | - | 100753973 and 100772055 and 100767446 and 100689373 | -
Beta-N-acetylhexosaminidase, lysosomal | Chondroitin Sulfate D (GlcNac6S-Glca2S), Degradation Product 1 + H2O => N-Acetyl-D-Galactosamine + Chondroitin Sulfate D (GlcNac6S-Glca2S), Degradation Product 2 | lysosome | - | (100756951 and 100750552 and 100766960 and 100756663) or (100750552) or (100756951 and 100766960 and 100756663) | -
N-acetylgalactosamine-6-sulfatase, lysosomal | Chondroitin Sulfate D (GlcNac6S-Glca2S), Degradation Product 4 + H2O <=> Chondroitin Sulfate D (GlcNac6S-Glca2S), Degradation Product 5 + H+ + Sulfate | lysosome | - | 100753973 and 100772055 and 100767446 and 100689373 | -
Beta-N-acetylhexosaminidase, lysosomal | Chondroitin Sulfate D (GlcNac6S-Glca2S), Degradation Product 5 + H2O => N-Acetyl-D-Galactosamine + Chondroitin Sulfate D (GlcNac6S-Glca2S), Degradation Product 6 | lysosome | - | (100756951 and 100750552 and 100766960 and 100756663) or (100750552) or (100756951 and 100766960 and 100756663) | -
Beta-N-acetylhexosaminidase A, lysosomal | Chondroitin Sulfate A (GalNac4S-Glca), Free Chain + 2 H2O => N-Acetyl-D-Galactosamine + Chondroitin Sulfate A (GalNac4S-Glca), Degradation Product 2 + H+ + Sulfate | lysosome | - | (100750552) or (100756951 and 100750552 and 100766960 and 100756663) | -
Beta-N-acetylhexosaminidase A, lysosomal | Chondroitin Sulfate B / Dermatan Sulfate (Idoa2S-GalNac4S), Free Chain + 2 H2O => N-Acetyl-D-Galactosamine + Chondroitin Sulfate B / Dermatan Sulfate (Idoa2S-GalNac4S), Degradation Product 2 + H+ + Sulfate | lysosome | - | (100750552) or (100756951 and 100750552 and 100766960 and 100756663) | -
Beta-N-acetylhexosaminidase A, lysosomal | Chondroitin Sulfate C (GalNac6S-Glca), Free Chain + 2 H2O => N-Acetyl-D-Galactosamine + Chondroitin Sulfate C (GalNac6S-Glca), Degradation Product 2 + H+ + Sulfate | lysosome | - | (100750552) or (100756951 and 100750552 and 100766960 and 100756663) | -
Beta-N-acetylhexosaminidase A, lysosomal | Chondroitin Sulfate D (GlcNac6S-Glca2S), Free Chain + 2 H2O => N-Acetyl-D-Galactosamine + Chondroitin Sulfate D (GlcNac6S-Glca2S), Degradation Product 2 + H+ + Sulfate | lysosome | - | (100750552) or (100756951 and 100750552 and 100766960 and 100756663) | -
Beta-N-acetylhexosaminidase A, lysosomal | Chondroitin Sulfate E (GalNac4,6Dis-Glca), Free Chain + 3 H2O => N-Acetyl-D-Galactosamine + Chondroitin Sulfate E (GalNac4,6Dis-Glca), Degradation Product 3 + 2 H+ + 2 Sulfate | lysosome | - | (100750552) or (100756951 and 100750552 and 100766960 and 100756663) | -